Flavobacterium_johnsonia_johnsoniae_UW101_SEED_model (yw595/SEED): MLST
Organism: Flavobacterium johnsoniae UW101
4 reactions and 3 genes.

1. Acetyl-CoA:orthophosphate acetyltransferase (rxn00173), EC 2.3.1.8
   Phosphate + Acetyl-CoA + H+ <=> CoA + Acetylphosphate  (cytosol)
   Genes: peg.3505

2. ATP:(d)GMP phosphotransferase (rxn01509), EC 2.7.4.8
   ATP + dGMP <=> ADP + dGDP  (cytosol)
   Genes: peg.739

3. ATP:(d)GMP phosphotransferase (rxn00239), EC 2.7.4.8
   ATP + GMP <=> ADP + GDP  (cytosol)
   Genes: peg.739

4. D-Glyceraldehyde-3-phosphate ketol-isomerase (rxn00747), EC 5.3.1.1
   Glyceraldehyde3-phosphate <=> Glycerone-phosphate  (cytosol)
   Genes: peg.3480

Genes: peg.3505, peg.739, peg.3480